One subsystem of MAGs_co_12129 (ParkinsonLab/ChickenGIT_modeling), a genome-scale metabolic model of an organism or community that the file does not name: 14 reactions and 6 genes.

reaction | equation | compartment | EC | gene rule | PMID
ATP:alpha-D-glucose-1-phosphate adenylyltransferase | ATP + Glucose-1-phosphate ⇌ PPi + ADPglucose | cytosol | 2.7.7.27 | MAGs_co_12129_fna2_119522_118449 | -
glycogen synthase (ADPGlc) | ADPglucose + glycogen(n-1) → ADP + Glycogen | cytosol | 2.4.1.21 | MAGs_co_12129_fna2_117208_115781 | -
1,4-alpha-glucan branching enzyme | Amylose ⇌ Glycogen | cytosol | 2.4.1.18 | MAGs_co_12129_fna8_48716_47082 | -
alpha-D-Glucose 1-phosphate 1,6-phosphomutase | Glucose-1-phosphate ⇌ D-glucose-6-phosphate | cytosol | 5.4.2.2, 2.7.5.1 | MAGs_co_12129_fna12_53086_54549 | -
D-glucose-6-phosphate aldose-ketose-isomerase | D-glucose-6-phosphate ⇌ D-fructose-6-phosphate | cytosol | 5.3.1.9 | MAGs_co_12129_fna1_67223_68560 | -
beta-D-Glucose 6-phosphate ketol-isomerase | beta-D-Glucose 6-phosphate ⇌ D-fructose-6-phosphate | cytosol | 5.3.1.9 | MAGs_co_12129_fna1_67223_68560 | -
alpha-D-Glucose 6-phosphate ketol-isomerase | D-glucose-6-phosphate ⇌ beta-D-Glucose 6-phosphate | cytosol | 5.3.1.9 | MAGs_co_12129_fna1_67223_68560 | -
alpha-D-glucose 1,6-phosphomutase | Glucose-1-phosphate ⇌ beta-D-Glucose 6-phosphate | cytosol | 5.4.2.2, 2.7.5.1 | MAGs_co_12129_fna12_53086_54549 | -
D-Ribose 1,5-phosphomutase | Ribose 1-phosphate ⇌ ribose-5-phosphate | cytosol | 5.4.2.7, 2.7.5.6 | MAGs_co_12129_fna12_53086_54549 or MAGs_co_12129_fna7_6947_5829 | -
alpha-D-Hexose 1-phosphate 1,6-phosphomutase | alpha-D-Hexose 1-phosphate ⇌ alpha-D-Hexose 6-phosphate | cytosol | 5.4.2.2, 2.7.5.1 | MAGs_co_12129_fna12_53086_54549 | -
1,4-alpha-glucan branching enzyme (glycogen -> bglycogen) | branching glycogen → Glycogen | cytosol | 2.4.1.18 | MAGs_co_12129_fna8_48716_47082 | -
D-Ribose 1,5-phosphomutase | Ribose 1-phosphate ⇌ alpha-D-Ribose 5-phosphate | cytosol | 5.4.2.7, 2.7.5.6 | MAGs_co_12129_fna12_53086_54549 or MAGs_co_12129_fna7_6947_5829 | -
alpha-D-Glucose 6-phosphate ketol-isomerase | 6-O-phosphonato-alpha-D-glucopyranose ⇌ 6-O-phosphonato-beta-D-fructofuranose | cytosol | 5.3.1.9 | MAGs_co_12129_fna1_67223_68560 | -
rxn90051_c0 | H2O + 4 ATP + 4 Glucose-1-phosphate → 4 ADP + 4 PPi + glycogen(n-1) | cytosol | 2.4.1.21 | MAGs_co_12129_fna2_117208_115781 | -

Genes: MAGs_co_12129_fna1_67223_68560, MAGs_co_12129_fna2_119522_118449, MAGs_co_12129_fna12_53086_54549, MAGs_co_12129_fna7_6947_5829, MAGs_co_12129_fna8_48716_47082, MAGs_co_12129_fna2_117208_115781

Subsystem: starch biosynthesis